Generic genome-scale metabolic model of Homo sapiens (QuantitativeBiology/ai-hackathon-humangem): Bile acid biosynthesis (part 2 of 2)
Organism: Homo sapiens
233 reactions and 87 genes.

- 3beta-hydroxy-5-cholestene-27-oate + H+ + NADPH + O2 → 3beta,7alpha-dihydroxy-5-cholestenoate + H2O + NADP+ in the mitochondria. cytochrome P450 (3beta-hydroxy-5-cholestene-27-oate) (EC 1.14.15.15), encoded by CYP27A1. PMID 9660774. MetaNetX MNXR103555.
- 3beta,7alpha-dihydroxy-5-cholestenoate + NADP+ → 7alpha-hydroxy-3-oxo-4-cholestenoic acid + H+ + NADPH in the mitochondria. cytochrome P450 (3beta,7alpha-dihydroxy-5-cholestenoate) (EC 1.14.15.15), encoded by CYP27A1. PMID 9660774. MetaNetX MNXR103556.
- 26-hydroxycholesterol + H+ + NADPH + O2 → cholest-5-ene-3beta,7alpha,27-triol + H2O + NADP+ in the mitochondria. cytochrome P450 (26-hydroxycholesterol) (EC 1.14.13.-), encoded by CYP2E1 or CYP27A1. PMID 11181760, 11067870, 11454857. Rhea 19041; KEGG R07372.
- cholest-5-ene-3beta,7alpha,27-triol + H+ + 2 NADPH + 2 O2 → 3beta,7alpha-dihydroxy-5-cholestenoate + 3 H2O + 2 NADP+ in the mitochondria. cytochrome P450 (EC 1.14.15.15), encoded by CYP27A1. PMID 9660774. Rhea 19041; KEGG R07372; MetaNetX MNXR103705.
- 26-hydroxycholesterol + H+ + NADPH + O2 → cholest-5-ene-3beta,7alpha,27-triol + H2O + NADP+ in the cytosol. cytochrome P450 (27-hydroxycholesterol) (EC 1.14.14.29), encoded by CYP7B1. PMID 10588945. Rhea 19041; KEGG R07372.
- cholest-5-ene-3beta,7alpha,27-triol + NAD+ → 4-cholesten-7alpha,27-diol-3-one + H+ + NADH in the cytosol. hydroxy-delta-5-steroid dehydrogenase, 3 beta- and steroid delta-isomerase (EC 1.1.1.181), encoded by HSD3B7. PMID 12679481, 11067870.
- 4-cholesten-7alpha,27-diol-3-one + H+ + NADPH + O2 → 4-cholesten-7alpha,12alpha,27-triol-3-one + H2O + NADP+ in the cytosol. cytochrome P450 (4-cholesten-7alpha,27-diol-3-one) (EC 1.14.14.139), encoded by CYP8B1. PMID 10051404.
- 4-cholesten-7alpha,12alpha,27-triol-3-one + H+ + NADPH → 5beta-cholestan-7alpha,12alpha,27-triol-3-one + NADP+ in the cytosol. aldo-keto reductase (4-cholesten-7alpha,12alpha,27-triol-3-one) (EC 1.3.1.3), encoded by AKR1D1. PMID 7508385.
- 5beta-cholestan-7alpha,12alpha,27-triol-3-one + H+ + NADPH → 5beta-cholestane-3alpha,7alpha,12alpha,26-tetrol + NADP+ in the cytosol. aldo-keto reductase (5beta-cholestan-7alpha,12alpha,27-triol-3-one) (EC 1.1.1.50), encoded by AKR1C4. PMID 11158055.
- 5beta-cholestane-3alpha,7alpha,12alpha,26-tetrol + NAD+ → (25R)-3alpha,7alpha,12alpha-trihydroxy-5beta-cholestan-26-al + H+ + NADH in the cytosol. cytochrome P450 (5beta-cholestane-3alpha,7alpha,12alpha,26-tetrol) (EC 1.1.1.1), encoded by ADH1B. PMID 6338006, 5723340, 1591235.
- (25R)-3alpha,7alpha,12alpha-trihydroxy-5beta-cholestan-26-al + H2O + NAD+ → 3alpha,7alpha,12alpha-trihydroxy-5beta-cholestanate + 2 H+ + NADH in the cytosol. 3alpha,7alpha,12alpha-Trihydroxy-5beta-cholestan-26-al:NAD+ 26-oxidoreductase, no gene assigned. PMID 1591235, 5723340, 5914340, 1708392, 11412116. KEGG R03506; MetaNetX MNXR108215.
- 3alpha,7alpha,12alpha-trihydroxy-5beta-cholestanate + ATP + CoA → 25(R)THCA-CoA + AMP + PPi in the cytosol. 3alpha,7alpha,12alpha-trihydroxy-5beta-cholestanoate:CoA ligase (AMP-forming) (EC 6.2.1.7), encoded by SLC27A5 or SLC27A2. PMID 10479480, 10749848, 11980911. Rhea 22976; KEGG R08733; MetaNetX MNXR189012.
- 5beta-cholestane-3alpha,7alpha,12alpha,27,27-pentaol ⇌ (25R)-3alpha,7alpha,12alpha-trihydroxy-5beta-cholestan-26-al + H2O in the cytosol. 5beta-cholestane... to 3alpha,7alpha,12alpha... conversion, no gene assigned. PMID 9210654, 9660774. MetaNetX MNXR103852.
- 5beta-cholestane-3alpha,7alpha,12alpha,26-tetrol + H+ + NADPH + O2 → 5beta-cholestane-3alpha,7alpha,12alpha,27,27-pentaol + H2O + NADP+ in the cytosol. cytochrome P450 (5beta-cholestane-3alpha,7alpha,12alpha,27-tetraol) (EC 1.14.13.-), encoded by CYP2E1 or CYP27A1. PMID 9210654, 9660774. MetaNetX MNXR103851.
- 4-cholesten-7alpha,27-diol-3-one + H+ + NADPH → 5beta-cholestan-7alpha,27-diol-3-one + NADP+ in the cytosol. aldo-keto reductase (4-cholesten-7alpha,27-diol-3-one) (EC 1.3.1.3), encoded by AKR1D1. PMID 7508385.
- 5beta-cholestan-7alpha,27-diol-3-one + H+ + NADPH → 5beta-cholestane-3alpha,7alpha,26-triol + NADP+ in the cytosol. aldo-keto reductase (5beta-cholestan-7alpha,27-diol-3-one) (EC 1.1.1.50), encoded by AKR1C4. PMID 11158055.
- 3alpha,7alpha-dihydroxy-5beta-cholestan-26-al + H+ + NADH ⇌ 5beta-cholestane-3alpha,7alpha,26-triol + NAD+ in the cytosol. alcohol dehydrogenase (3alpha,7alpha-dihydroxy-5beta-cholestan-26-al) (EC 1.1.1.1), encoded by ADHFE1 or ADH6 or ADH1A or ADH7 or ADH1B or ADH5 or ADH4 or ADH1C. PMID 5487878, 6338006, 6379302. KEGG R04805; MetaNetX MNXR189056.
- cholest-5-ene-3beta,7alpha,27-triol + H+ + 2 NADPH + 2 O2 → 3beta,7alpha-dihydroxy-5-cholestenoate + 3 H2O + 2 NADP+ in the cytosol. methionine synthase (cholest-5-ene-3beta,7alpha,27-triol) (EC 2.1.1.13), no gene assigned. PMID 9660774. MetaNetX MNXR103705.
- 3beta,7alpha-dihydroxy-5-cholestenoate + NADP+ ⇌ 7alpha-hydroxy-3-oxo-4-cholestenoic acid + H+ + NADPH in the cytosol. 3beta,7alpha-dihydroxy-5-cholestenoate oxidation, no gene assigned. PMID 9660774. MetaNetX MNXR103556.
- cholesterol + H+ + NADPH + O2 → 25-hydroxycholesterol + H2O + NADP+ in the endoplasmic reticulum. cholesterol 25-hydroxylase (cholesterol) (EC 1.14.99.38), encoded by CH25H. PMID 9852097. Rhea 46133, 46132; MetaNetX MNXR96660.
- 25-hydroxycholesterol + H+ + NADPH + O2 → cholest-5-ene-3beta,7alpha,25-triol + H2O + NADP+ in the endoplasmic reticulum. cytochrome P450 (25-hydroxycholesterol) (EC 1.14.14.29), encoded by CYP7B1. PMID 10588945. Rhea 24308; KEGG R07209; MetaNetX MNXR102295.
- 7alpha,25-dihydroxy-4-cholesten-3-one + H+ + NADH ⇌ cholest-5-ene-3beta,7alpha,25-triol + NAD+ in the endoplasmic reticulum. cholest-5-ene-3beta,7alpha,25-triol:NAD+ 3-oxidoreductase (EC 1.1.1.181), encoded by HSD3B7. Rhea 47156; KEGG R08723; MetaNetX MNXR112233.
- 5beta-cholestan-3alpha,7alpha,12alpha-triol + H+ + NADPH + O2 → 5beta-cholestane-3alpha,7alpha,12alpha,25-tetrol + H2O + NADP+ in the endoplasmic reticulum. cytochrome P450 (5beta-cholestan-3alpha,7alpha,12alpha-triol) (EC 1.14.14.55), encoded by CYP3A4. PMID 11454857, 9931427, 10706592. MetaNetX MNXR103541.
- 5beta-cholestane-3alpha,7alpha,12alpha,25-tetrol + H+ + NADPH + O2 → 5beta-cholestane-3alpha,7alpha,12alpha,24s,25-pentol + H2O + NADP+ in the endoplasmic reticulum. cytochrome P450 (5beta-cholestane-3alpha,7alpha,12alpha,25-tetrol) (EC 1.14.15.15), encoded by CYP27A1. PMID 11454857. MetaNetX MNXR103543.
- 3alpha,7alpha,12alpha,25-tetrahydroxy-5beta-cholestane-24-one + H+ + NADPH ⇌ 5beta-cholestane-3alpha,7alpha,12alpha,24s,25-pentol + NADP+ in the endoplasmic reticulum. 3alpha,7alpha,12alpha,25-tetrahydroxy-5beta-cholestane-24-one reduction (EC 1.1.1.-), encoded by HSD17B14 or HSD3B7 or DHRS2 or HTATIP2 or RDH10 or MDH1B or RDH12 or CBR4 or CTBP1 or BDH2 or HSD11B1L or SDR9C7 or HSD11B2 or SDR42E2 or SDR42E1 or WWOX or AKR1C1 or ADH5 or AKR1B10 or HSD17B11 or AKR1C4 or HSD17B8 or AKR1B15 or RDH14. PMID 9931427, 10706592. MetaNetX MNXR103706.
- 5beta-cholestane-3alpha,7alpha,12alpha,25-tetrol + H+ + NADPH + O2 → 5beta-cholestane-3alpha,7alpha,12alpha,23,25-pentol + H2O + NADP+ in the endoplasmic reticulum. cytochrome P450 (5beta-cholestane-3alpha,7alpha,12alpha,25-tetrol) (EC 1.14.14.55), encoded by CYP3A4. PMID 10706592, 11454857, 9931427. MetaNetX MNXR103544.
- 5beta-cholestane-3alpha,7alpha,12alpha,25-tetrol + H+ + NADPH + O2 → 5beta-cholestane-3alpha,7alpha,12alpha,24r,25-pentol + H2O + NADP+ in the endoplasmic reticulum. cytochrome P450 (5beta-cholestane-3alpha,7alpha,12alpha,25-tetrol) (EC 1.14.14.55), encoded by CYP3A4. PMID 11454857, 9931427, 10706592. MetaNetX MNXR103543.
- 5beta-cholestane-3alpha,7alpha,12alpha,25-tetrol + H+ + NADPH + O2 → 5beta-cholestane-3alpha,7alpha,12alpha,25,27-pentol + H2O + NADP+ in the endoplasmic reticulum. cytochrome P450 (5beta-cholestane-3alpha,7alpha,12alpha,25-tetrol) (EC 1.14.14.55), encoded by CYP3A4. PMID 11454857, 9931427, 10706592. MetaNetX MNXR103547.
- cholate + H2O + NADP+ → 3alpha,12alpha-dihydroxy-5beta-cholanate + H+ + NADPH + O2 in the endoplasmic reticulum. cytochrome P450 (cholate) (EC 1.14.14.23), encoded by CYP7A1. PMID 12393855, 11344576. MetaNetX MNXR103610.
- 3alpha,12alpha-dihydroxy-5beta-cholanate + ATP + CoA → AMP + deoxycholoyl-CoA + PPi in the endoplasmic reticulum. cholate-CoA ligase (3alpha,12alpha-dihydroxy-5beta-cholanate) (EC 6.2.1.7), encoded by SLC27A5 or SLC27A2. PMID 6639941. Rhea 47128; MetaNetX MNXR188786.
- 3alpha,12alpha-dihydroxy-5beta-cholanate + UDP-glucuronate → UDP + Deoxycholic acid-24glucuronide, CDA-24G in the endoplasmic reticulum. UDP-Glucuronosyltransferase (UGT) ER (deoxycholic acid) (EC 2.4.1.17), encoded by UGT2B7 or UGT2A1. PMID 23756265, 21995321.
- 3alpha,12alpha-dihydroxy-5beta-cholanate + UDP-glucuronate → UDP + Deoxycholic acid-3glucuronide, CDA-3G in the endoplasmic reticulum. UDP-Glucuronosyltransferase (UGT) ER (deoxycholic acid) (EC 2.4.1.17), encoded by UGT2B7 or UGT2A1. PMID 23756265, 21995321.
- CoA + H+ + taurodeoxycholate ⇌ deoxycholoyl-CoA + taurine in the peroxisome. bile acid-CoA:amino acid N-acyltransferase (taurodeoxycholate) (EC 2.3.1.65), encoded by BAAT. PMID 11980911, 11980911, 10884298. MetaNetX MNXR103561.
- ATP + lithocholate + taurine → AMP + H+ + PPi + taurolithocholate in the peroxisome. bile acid-CoA:amino acid N-acyltransferase (lithocholate) (EC 6.2.1.-, 2.3.1.65), encoded by BAAT. PMID 11980911, 11980911. MetaNetX MNXR162470.
- 2 H+ + lithocholate + NADPH + O2 → H2O + hyodeoxycholate + NADP+ in the cytosol. cytochrome P450 (lithocholate) (EC 1.14.14.57), encoded by CYP3A4. Rhea 23644; KEGG R07206; MetaNetX MNXR192206.
- ATP + CoA + hyodeoxycholate → AMP + H+ + PPi + hyodeoxycholoyl-CoA in the cytosol. cholate-CoA ligase (hyodeoxycholate) (EC 6.2.1.7), no gene assigned.
- H2O + hyodeoxycholoyl-CoA → CoA + hyodeoxycholate in the cytosol. hyodeoxycholoyl-CoA hydrolysis, no gene assigned.
- hyodeoxycholate + UDP-glucuronate → H+ + UDP + Hyodeoxycholic acid-24glucuronide, HDCA-24G in the cytosol. UDP-Glucuronosyltransferase (UGT) cytosolic (hyodeoxycholic acid) (EC 2.4.1.17), encoded by UGT2A3 or UGT2A1 or UGT1A3. PMID 10529008, 8244999, 21995321, 23756265.
- hyodeoxycholate + UDP-glucuronate → H+ + UDP + Hyodeoxycholic acid-6glucuronide, HDCA-6G in the cytosol. UDP-Glucuronosyltransferase (UGT) cytosolic (hyodeoxycholic acid) (EC 2.4.1.17), encoded by UGT2A3 or UGT2B4 or UGT2B7 or UGT2A1. PMID 10529008, 8244999, 23756265.
- glycine + hyodeoxycholoyl-CoA → CoA + H+ + glycohyodeoxycholic acid in the cytosol. glycine to glycohyodeoxycholic acid conversion, no gene assigned.
- H+ + lithocholate + NADPH + O2 → 3alpha,12alpha-dihydroxy-5beta-cholanate + H2O + NADP+ in the cytosol. cytochrome P450 (lithocholate) (EC 1.14.14.139), encoded by CYP8B1. PMID 11980911. MetaNetX MNXR103708.
- H+ + lithocholate + NADPH + O2 → 3alpha,12alpha-dihydroxy-5beta-cholanate + H2O + NADP+ in the endoplasmic reticulum. cytochrome P450 (lithocholate) (EC 1.14.14.139), encoded by CYP8B1. PMID 11980911. MetaNetX MNXR103708.
- ATP + glycine + lithocholate → AMP + glycolithocholate + H+ + PPi in the cytosol. bile acid-CoA:amino acid N-acyltransferase (glycine) (EC 6.2.1.-, 2.3.1.65), encoded by BAAT. PMID 11980911, 11980911. MetaNetX MNXR162471.
- glycolithocholate + PAPS → H+ + PAP + sulfoglycolithocholate in the cytosol. sulfotransferase (glycolithocholate) (EC 2.8.2.14), encoded by SULT2A1. Rhea 10908; KEGG R07287; MetaNetX MNXR189191.
- ATP + glycine + lithocholate → AMP + glycolithocholate + H+ + PPi in the peroxisome. bile acid-CoA:amino acid N-acyltransferase (glycine) (EC 6.2.1.-, 2.3.1.65), encoded by BAAT. PMID 11980911, 11980911. MetaNetX MNXR162471.
- 7alpha-hydroxycholesterol + NAD+ ⇌ 7alpha-hydroxycholest-4-en-3-one + H+ + NADH in the cytosol. Steroid Delta-Isomerase (EC 5.3.3.1), no gene assigned. PMID 10599696, 11067870, 11454857, 1401999. Rhea 11899, 11896; KEGG R04263; MetaNetX MNXR100731.
- 7alpha-hydroxycholest-4-en-3-one + H+ + NADPH → 7alpha-hydroxy-5beta-cholestan-3-one + NADP+ in the cytosol. 7alpha-Hydroxy-5beta-cholestan-3-one:NADP+ delta4-oxidoreductase (EC 1.3.1.3, 1.3.99.6), encoded by AKR1D1. PMID 7508385. Rhea 46641, 46640; KEGG R04817; MetaNetX MNXR148981.
- 7alpha-hydroxy-5beta-cholestan-3-one + H+ + NADPH → 5beta-cholestane-3alpha,7alpha-diol + NADP+ in the cytosol. 3alpha,7alpha-Dihydroxy-5beta-cholestane:NADP+ oxidoreductase (B-specific) (EC 1.1.1.213, 1.1.1.50), encoded by AKR1C2 or AKR1C1 or AKR1C3 or AKR1C4. PMID 1554355, 1591235, 3459552. KEGG R04819; MetaNetX MNXR146800.
- 5beta-cholestane-3alpha,7alpha-diol + H+ + NADPH + O2 → 5beta-cholestane-3alpha,7alpha,26-triol + H2O + NADP+ in the cytosol. cytochrome P450 (5beta-cholestane-3alpha,7alpha-diol) (EC 1.14.15.15), encoded by CYP27A1. PMID 1708392, 2019602, 9660774. MetaNetX MNXR145853.
- 5beta-cholestane-3alpha,7alpha-diol + H+ + NADPH + O2 → 5beta-cholestane-3alpha,7alpha,27-triol + H2O + NADP+ in the cytosol. alcohol dehydrogenase (5beta-cholestane-3alpha,7alpha-diol) (EC 1.1.1.1), no gene assigned. PMID 11454857. MetaNetX MNXR103553.
- 5beta-cholestane-3alpha,7alpha,27-triol + NAD+ ⇌ 3alpha,7alpha-dihydroxy-5beta-cholestan-26-al + H+ + NADH in the cytosol. N(1)-acetylpolyamine oxidase (5beta-cholestane-3alpha,7alpha,27-triol) (EC 1.5.3.13, 1.5.3.14, 1.5.3.15, 1.5.3.16, 1.5.3.17), no gene assigned. PMID 9660774. MetaNetX MNXR103540.
- 3alpha,7alpha-dihydroxy-5beta-cholestan-26-al + H2O + NAD+ ⇌ 3alpha,7alpha-dihydroxy-5beta-cholestanate + 2 H+ + NADH in the cytosol. 3alpha,7alpha-Dihydroxy-5beta-cholestan-26-al:NAD+ oxidoreductase (EC 1.2.1.3), encoded by ALDH3A2 or ALDH2 or ALDH1B1 or ALDH9A1 or ALDH7A1. PMID 11182138, 8155713, 9538213. KEGG R04506; MetaNetX MNXR192167.
- 3alpha,7alpha-dihydroxy-5beta-cholestanate + ATP + CoA → 25(R)DHCA-CoA + AMP + PPi in the cytosol. 3alpha,7alpha-dihydroxy-5beta-cholestanate:CoA ligase (AMP-forming) (EC 6.2.1.28, 6.2.1.7), encoded by SLC27A5 or SLC27A2. PMID 10479480, 10749848, 11980911. KEGG R08738.
- 25(R)DHCA-CoA + CoA + O2 → chenodeoxycholoyl-CoA + H2O + propanoyl-CoA in the cytosol. propionyl-CoA C2-trimethyltridecanoyltransferase (EC 2.3.1.176), no gene assigned. PMID 10706581. MetaNetX MNXR103560.
- chenodeoxycholoyl-CoA + H2O → chenodiol + CoA + H+ in the cytosol. chenodeoxycholoyl-CoA hydrolase (EC 3.1.2.2), encoded by ACOT4 or ACOT8 or BAAT. PMID 11673457, 11454857, 10944470, 10817395. Rhea 31511; KEGG R03974; MetaNetX MNXR146273.
- ATP + chenodiol + CoA → AMP + chenodeoxycholoyl-CoA + PPi in the cytosol. chenodeoxycholate:CoA ligase (AMP-forming) (EC 6.2.1.7), encoded by SLC27A5. PMID 10749848, 10884298, 15026425, 438652, 6173037. Rhea 43764; KEGG R08743; MetaNetX MNXR189054.
- chenodeoxycholoyl-CoA + glycine → CoA + glycochenodeoxycholate in the cytosol. 3alpha,7alpha-dihydroxy-5beta-cholanoyl-CoA:glycine N-choloyltransferase (EC 2.3.1.65), encoded by BAAT. PMID 12810727, 6884990. Rhea 49788; KEGG R08744; MetaNetX MNXR153081.
- glycochenodeoxycholate + PAPS → H+ + PAP + Glycochenodeoxycholic acid 3-sulfate in the cytosol. Glycochenodeoxycholic acid sulfotransferase (EC 2.8.2.14), encoded by SULT2A1. PMID 16949895, 19131563, 25210150.
- chenodiol + PAPS → H+ + PAP + sulfochenodeoxycholate in the cytosol. sulfotransferase (chenodiol) (EC 2.8.2.14), encoded by SULT2A1. PMID 19131563, 16949895. MetaNetX MNXR158093.
- H2O + sulfochenodeoxycholate → chenodiol + H+ + sulfate in the cytosol. steroid sulfatase (sulfochenodeoxycholate) (EC 3.1.6.2), encoded by STS. PMID 1606923, 10049998.
- chenodiol + H+ + NADPH + O2 → 2 H2O + NADP+ + 7-Ketolithocholate in the cytosol. Formation of 7-Ketolithocholate, no gene assigned. PMID 11344576, 6631218. MetaNetX MNXR154134.
- H+ + NADPH + 7-Ketolithocholate → NADP+ + ursodeoxycholate in the cytosol. Formation of Ursodeoxycholate, no gene assigned. PMID 11344576, 6631218. MetaNetX MNXR158087.
- ATP + CoA + ursodeoxycholate → AMP + PPi + ursodeoxycholoyl-CoA in the cytosol. ursodeoxycholate activation, no gene assigned. MetaNetX MNXR163235.
- H2O + ursodeoxycholoyl-CoA → CoA + H+ + ursodeoxycholate in the cytosol. ursodeoxycholoyl-CoA hydrolysis, no gene assigned.
- ATP + CoA + ursodeoxycholate → AMP + PPi + ursodeoxycholyl-CoA in the cytosol. Formation of Ursodeoxycholyl Coa, no gene assigned. PMID 11344576, 6631218.
- glycine + ursodeoxycholyl-CoA → CoA + glycoursodeoxycholate in the cytosol. Formation of Glycoursodeoxycholate, encoded by BAAT. PMID 11344576, 6631218.
- ATP [cytosol] + glycoursodeoxycholate [cytosol] + H2O [cytosol] → ADP [cytosol] + glycoursodeoxycholate [extracellular] + H+ [cytosol] + Pi [cytosol]. Transport of Bile Acid, Glycoursodeoxycholate, Active Transport, encoded by ABCB11 or ABCC3 or ABCC11. PMID 19498215. Rhea 50069, 50068; MetaNetX MNXR158092.
- glycoursodeoxycholate + PAPS → H+ + PAP + Glycoursodeoxycholic acid 3-sulfate in the cytosol. Glycoursodeoxycholic acid sulfotransferase (EC 2.8.2.14), encoded by SULT2A1. PMID 16949895, 19131563, 25210150.
- PAPS + ursodeoxycholate → H+ + PAP + Ursodeoxycholic acid 3-sulfate in the cytosol. Ursodeoxycholic acid sulfotransferase (EC 2.8.2.14), encoded by SULT2A1. PMID 16949895, 19131563, 25210150.
- glycine + ursodeoxycholoyl-CoA → CoA + glycoursodeoxycholate in the cytosol. glycine to glycoursodeoxycholate conversion, no gene assigned. MetaNetX MNXR158091.
- chenodiol + H+ + NADPH + O2 → 2 H2O + NADP+ + 3-dehydrochenodeoxycholic acid in the cytosol. 3-dehydro-chenodehydroxycholic acid formation (EC 1.14.14.57), encoded by CYP3A4. PMID 15708356, 17263554.
- chenodiol + UDP-glucuronate → UDP + Chenodeoxycholic acid-24glucuronide, CDCA-24G in the cytosol. UDP-Glucuronosyltransferase (UGT) cytosolic (chenodeoxycholic acid) (EC 2.4.1.17), encoded by UGT2A3 or UGT2A1 or UGT1A3. PMID 17058234, 23756265, 25210150.
- chenodiol + UDP-glucuronate → UDP + Chenodeoxycholic acid-3glucuronide, CDCA-3G in the cytosol. UDP-Glucuronosyltransferase (UGT) cytosolic (chenodeoxycholic acid) (EC 2.4.1.17), encoded by UGT2A3 or UGT2B7 or UGT2A1. PMID 17058234, 23756265, 25210150, 16749861, 10529008.
- chenodiol + H+ + NADPH + O2 → H2O + NADP+ + hyocholic acid in the cytosol. Chenodeoxycholic acid 6alpha-hydroxylase (EC 1.14.14.57), encoded by CYP3A4. PMID 10216279, 17263554.
- ATP + CoA + hyocholic acid → AMP + PPi + hyocholoyl-CoA in the cytosol. cholate-CoA ligase (hyocholic acid) (EC 6.2.1.7), no gene assigned. PMID 12810727, 6884990.
- H2O + hyocholoyl-CoA → CoA + H+ + hyocholic acid in the cytosol. hyocholoyl-CoA hydrolysis, no gene assigned. PMID 12810727, 6884990.
- UDP-glucuronate + hyocholic acid → UDP + Hyocholic acid-24glucuronide, HCA-24G in the cytosol. UDP-Glucuronosyltransferase (UGT) cytosolic (hyocholic acid) (EC 2.4.1.17), encoded by UGT2A3 or UGT2B7 or UGT2A1. PMID 10529008, 8244999, 21995321, 23756265.
- UDP-glucuronate + hyocholic acid → UDP + Hyocholic acid-6glucuronide, HCA-6G in the cytosol. UDP-Glucuronosyltransferase (UGT) cytosolic (hyocholic acid) (EC 2.4.1.17), encoded by UGT2B4 or UGT2B7. PMID 10529008, 8244999, 23756265.
- glycine + hyocholoyl-CoA → CoA + H+ + glycohyocholic acid in the cytosol. glycine to glycohyocholic acid conversion, no gene assigned. PMID 12810727, 6884990.
- 3alpha,7alpha-dihydroxy-5beta-cholestan-26-al + H2O + NADP+ ⇌ 3alpha,7alpha-dihydroxy-5beta-cholestanate + 2 H+ + NADPH in the cytosol. Delta(3)-Delta(2)-enoyl-CoA isomerase (EC 5.3.3.8), no gene assigned. PMID 9660774. MetaNetX MNXR103542.
- 7alpha-hydroxy-5beta-cholestan-3-one + H+ + NADH → 5beta-cholestane-3alpha,7alpha-diol + NAD+ in the cytosol. 3alpha,7alpha-Dihydroxy-5beta-cholestane:NAD+ oxidoreductase (B-specific) (EC 1.1.1.50), encoded by AKR1C4. PMID 1554355, 1591235, 3459552. KEGG R04818; MetaNetX MNXR148983.
- 26-hydroxycholesterol + NADP+ ⇌ 3beta-hydroxy-5-cholestenal + H+ + NADPH in the cytosol. steroid Delta-isomerase (26-hydroxycholesterol) (EC 5.3.3.1), no gene assigned. PMID 9660774. MetaNetX MNXR103554.
- 3beta-hydroxy-5-cholestenal + H2O + NADP+ ⇌ 3beta-hydroxy-5-cholestene-27-oate + 2 H+ + NADPH in the cytosol. quinine 3-monooxygenase (3beta-hydroxy-5-cholestenal) (EC 1.14.14.55), no gene assigned. PMID 9660774. MetaNetX MNXR103557.
- 3beta-hydroxy-5-cholestene-27-oate + H+ + NADPH + O2 → 3beta,7alpha-dihydroxy-5-cholestenoate + H2O + NADP+ in the cytosol. 3beta-hydroxy-5-cholestene-27-oate hydroxylation, no gene assigned. PMID 9660774. MetaNetX MNXR103555.
- 25(R)DHCA-CoA + CoA + O2 ⇌ chenodeoxycholoyl-CoA + H2O + propanoyl-CoA in the mitochondria. propionyl-CoA C2-trimethyltridecanoyltransferase (EC 2.3.1.176), encoded by SCP2. PMID 10706581.
- chenodeoxycholoyl-CoA + H2O ⇌ chenodiol + CoA + H+ in the mitochondria. palmitoyl-CoA hydrolase (EC 3.1.2.2), encoded by ACOT7 or ACOT2. PMID 10817395, 10944470, 11454857, 11673457. Rhea 31514, 31511; KEGG R03974; MetaNetX MNXR146273.
- H2O + propanoyl-CoA → CoA + H+ + propanoate in the mitochondria. palmitoyl-CoA hydrolase (propanoyl-CoA) (EC 3.1.2.2), encoded by ACOT7 or ACOT2 or BAAT or ACOT4 or ACOT1 or ACOT6 or ACOT9. PMID 11013297, 11013297. Rhea 40104, 40103; MetaNetX MNXR188790.
- 5beta-cholestane-3alpha,7alpha,12alpha,24s,25-pentol + NADP+ ⇌ 3alpha,7alpha,12alpha,25-tetrahydroxy-5beta-cholestane-24-one + H+ + NADPH in the cytosol. peroxidase (5beta-cholestane-3alpha,7alpha,12alpha,24s,25-pentol) (EC 1.11.1.7), no gene assigned. PMID 10706592, 9931427. MetaNetX MNXR103706.
- 3alpha,7alpha,12alpha-trihydroxy-5beta-cholestanate + 2 H+ + NADH ⇌ (25R)-3alpha,7alpha,12alpha-trihydroxy-5beta-cholestan-26-al + H2O + NAD+ in the endoplasmic reticulum. Aldehyde Dehydrogenase (NAD+) (EC 1.2.1.3), encoded by ALDH3A2 or ALDH3A1. PMID 1591235. KEGG R03506; MetaNetX MNXR108215.
- cysteine + O2 → 3-sulfinoalanine + 2 H+ in the cytosol. L-Cysteine:oxygen oxidoreductase (EC 1.13.11.20), encoded by CDO1. PMID 7524679. Rhea 20442, 20441; KEGG R00893; MetaNetX MNXR96993.
- 3-sulfinoalanine + 2 H+ → CO2 + hypotaurine in the cytosol. 3-sulfino-L-alanine carboxy-lyase (EC 4.1.1.15, 4.1.1.29), encoded by GAD1 or CSAD. PMID 1516767, 6128735, 6956856. Rhea 16877; KEGG R02466; MetaNetX MNXR94978.
- 2 3-sulfinoalanine + 2 H+ + O2 → 2 L-cysteate in the cytosol. 3-sulfinoalanine to L-cysteate conversion, no gene assigned. MetaNetX MNXR94979.
- H+ + L-cysteate → CO2 + taurine in the cytosol. 3-sulfo-L-alanine carboxy-lyase (taurine-forming) (EC 4.1.1.15, 4.1.1.29), encoded by CSAD. Rhea 25222, 25221; KEGG R01682; MetaNetX MNXR101032.
- cysteamine + O2 → H+ + hypotaurine in the cytosol. Cysteamine:oxygen oxidoreductase (EC 1.13.11.19), encoded by ADO. PMID 17153586, 17581819, 3657558. Rhea 14410, 14409; KEGG R02467; MetaNetX MNXR96988.
- 2 3-sulfinoalanine + 2 H+ + O2 → 2 L-cysteate in the mitochondria. 3-sulfinoalanine to L-cysteate conversion, no gene assigned.
- H+ + lithocholate + NADPH + O2 → 2 H2O + NADP+ + 3-dehydro-Lithocholate in the cytosol. 3-dehydro-lithocholic acid formation (EC 1.14.14.57), encoded by CYP3A4. PMID 15708356, 17263554.
- cholate + UDP-glucuronate → UDP + Cholic acid-24glucuronide, CA-24G in the endoplasmic reticulum. UDP-Glucuronosyltransferase (UGT) (cholic acid) (EC 2.4.1.17), encoded by UGT2A1. PMID 10529008, 8244999, 21995321, 23756265.
- chenodiol + UDP-glucuronate → UDP + Chenodeoxycholic acid-24glucuronide, CDCA-24G in the endoplasmic reticulum. UDP-Glucuronosyltransferase (UGT) (chenodeoxycholic acid) (EC 2.4.1.17), encoded by UGT2A3 or UGT2A1 or UGT1A3. PMID 17058234, 23756265, 25210150.
- chenodiol + UDP-glucuronate → UDP + Chenodeoxycholic acid-3glucuronide, CDCA-3G in the endoplasmic reticulum. UDP-Glucuronosyltransferase (UGT) ER (chenodeoxycholic acid) (EC 2.4.1.17), encoded by UGT2A3 or UGT2B7 or UGT2A1. PMID 17058234, 23756265, 25210150, 16749861, 10529008.
- UDP-glucuronate + hyocholic acid → UDP + Hyocholic acid-24glucuronide, HCA-24G in the endoplasmic reticulum. UDP-Glucuronosyltransferase (UGT) (hyocholic acid) (EC 2.4.1.17), encoded by UGT2A3 or UGT2B7 or UGT2A1. PMID 10529008, 8244999, 21995321, 23756265.
- UDP-glucuronate + hyocholic acid → UDP + Hyocholic acid-6glucuronide, HCA-6G in the endoplasmic reticulum. UDP-Glucuronosyltransferase (UGT) ER (hyocholic acid) (EC 2.4.1.17), encoded by UGT2B4 or UGT2B7. PMID 10529008, 8244999, 23756265.
- hyodeoxycholate + UDP-glucuronate → H+ + UDP + Hyodeoxycholic acid-24glucuronide, HDCA-24G in the endoplasmic reticulum. UDP-Glucuronosyltransferase (UGT) (hyodeoxycholic acid) (EC 2.4.1.17), encoded by UGT2A3 or UGT2A1 or UGT1A3. PMID 10529008, 8244999, 21995321, 23756265.
- hyodeoxycholate + UDP-glucuronate → H+ + UDP + Hyodeoxycholic acid-6glucuronide, HDCA-6G in the endoplasmic reticulum. UDP-Glucuronosyltransferase (UGT) ER (hyodeoxycholic acid) (EC 2.4.1.17), encoded by UGT2A3 or UGT2B4 or UGT2B7 or UGT2A1. PMID 10529008, 8244999, 23756265.
- lithocholate + UDP-glucuronate → UDP + Lithocholic acid-24glucuronide, CDCA-24G in the cytosol. UDP-Glucuronosyltransferase (UGT) cytosolic (lithocholic acid) (EC 2.4.1.17), encoded by UGT2A3 or UGT2B7 or UGT2A1 or UGT1A3. PMID 17058234, 23756265, 25210150.
- lithocholate + UDP-glucuronate → UDP + Lithocholic acid-24glucuronide, CDCA-24G in the endoplasmic reticulum. UDP-Glucuronosyltransferase (UGT) ER (lithocholic acid) (EC 2.4.1.17), encoded by UGT2A3 or UGT2B7 or UGT2A1 or UGT1A3. PMID 17058234, 23756265, 25210150.
- lithocholate + UDP-glucuronate → UDP + Lithocholic acid-3glucuronide, CDCA-3G in the cytosol. UDP-Glucuronosyltransferase (UGT) cytosolic (lithocholic acid) (EC 2.4.1.17), encoded by UGT2A3 or UGT2B7 or UGT2A1. PMID 17058234, 23756265, 25210150, 16749861, 10529008, 21995321.
- lithocholate + UDP-glucuronate → UDP + Lithocholic acid-3glucuronide, CDCA-3G in the endoplasmic reticulum. UDP-Glucuronosyltransferase (UGT) ER (lithocholic acid) (EC 2.4.1.17), encoded by UGT2A3 or UGT2B7 or UGT2A1. PMID 17058234, 23756265, 25210150, 16749861, 10529008, 21995321.
- lithocholate + PAPS → H+ + PAP + Lithocholic acid 3-sulfate in the cytosol. Lithocholic acid sulfotransferase (EC 2.8.2.14), encoded by SULT2A1. PMID 16949895, 19131563, 25210150.
- PAPS + taurodeoxycholate → H+ + PAP + Taurodeoxycholic acid 3-sulfate in the cytosol. Taurodeoxycholic acid sulfotransferase (EC 2.8.2.14), encoded by SULT2A1. PMID 16949895, 19131563, 25210150.
- ATP + CoA + alpha-muricholic acid → AMP + PPi + alpha-muricholoyl-CoA in the cytosol. alpha-muricholic acid activation, no gene assigned. PMID 17404808, 19498215.
- H2O + alpha-muricholoyl-CoA → CoA + H+ + alpha-muricholic acid in the cytosol. alpha-muricholoyl-CoA hydrolysis, no gene assigned. PMID 12810727, 6884990.
- ATP + CoA + beta-muricholic acid → AMP + PPi + beta-muricholoyl-CoA in the cytosol. cholate-CoA ligase (beta-muricholic acid) (EC 6.2.1.7), no gene assigned. PMID 12810727, 6884990.
- H2O + beta-muricholoyl-CoA → CoA + H+ + beta-muricholic acid in the cytosol. beta-muricholoyl-CoA hydrolysis, no gene assigned. PMID 12810727, 6884990.
- ATP + CoA + omega-muricholic acid → AMP + PPi + omega-muricholoyl-CoA in the cytosol. cholate-CoA ligase (omega-muricholic acid) (EC 6.2.1.7), no gene assigned. PMID 12810727, 6884990.
- H2O + omega-muricholoyl-CoA → CoA + H+ + omega-muricholic acid in the cytosol. omega-muricholoyl-CoA hydrolysis, no gene assigned. PMID 12810727, 6884990.
- ATP + CoA + dehydrocholic acid → AMP + PPi + dehydrocholoyl-CoA in the cytosol. cholate-CoA ligase (dehydrocholic acid) (EC 6.2.1.7), no gene assigned. PMID 12810727, 6884990.
- H2O + dehydrocholoyl-CoA → CoA + H+ + dehydrocholic acid in the cytosol. dehydrocholoyl-CoA hydrolysis, no gene assigned. PMID 12810727, 6884990.
- glycine + dehydrocholoyl-CoA → CoA + H+ + glycodehydrocholic acid in the cytosol. glycine to glycodehydrocholic acid conversion, no gene assigned. PMID 12810727, 6884990.